# Cardiolipin Biosynthesis CL(20:4(5Z,8Z,11Z,14Z)/22:6(4Z,7Z,10Z,13Z,16Z,19Z)/22:5(4Z,7Z,10Z,13Z,16Z)/20:4(5Z,8Z,11Z,14Z)) (SMP0095263, PW096284)

Organism: Rattus norvegicus
Category: Metabolic

## Description
Cardiolipin (CL) is an important component of the inner mitochondrial membrane where it constitutes about 20% of the total lipid composition. It is essential for the optimal function of numerous enzymes that are involved in mitochondrial energy metabolism (Wikipedia). Cardiolipin biosynthesis occurs mainly in the mitochondria, but there also exists an alternative synthesis route for CDP-diacylglycerol that takes place in the endoplasmic reticulum. This second route may supplement this pathway. All membrane-localized enzymes are coloured dark green in the image. First, dihydroxyacetone phosphate (or glycerone phosphate) from glycolysis is used by the cytosolic enzyme glycerol-3-phosphate dehydrogenase [NAD(+)] to synthesize sn-glycerol 3-phosphate. Second, the mitochondrial outer membrane enzyme glycerol-3-phosphate acyltransferase esterifies an acyl-group to the sn-1 position of sn-glycerol 3-phosphate to form 1-acyl-sn-glycerol 3-phosphate (lysophosphatidic acid or LPA). Third, the enzyme 1-acyl-sn-glycerol-3-phosphate acyltransferase converts LPA into phosphatidic acid (PA or 1,2-diacyl-sn-glycerol 3-phosphate) by esterifying an acyl-group to the sn-2 position of the glycerol backbone. PA is then transferred to the inner mitochondrial membrane to continue cardiolipin synthesis. Fourth, magnesium-dependent phosphatidate cytidylyltransferase catalyzes the conversion of PA into CDP-diacylglycerol. Fifth, CDP-diacylglycerol--glycerol-3-phosphate 3-phosphatidyltransferase synthesizes phosphatidylglycerophosphate (PGP). Sixth, phosphatidylglycerophosphatase and protein-tyrosine phosphatase dephosphorylates PGP to form phosphatidylglycerol (PG). Last, cardiolipin synthase catalyzes the synthesis of cardiolipin by transferring a phosphatidyl group from a second CDP-diacylglycerol to PG. It requires a divalent metal cation cofactor.

## Proteins
Phosphatidate cytidylyltransferase (Cds2, G3V8W2); Phosphatidylglycerophosphatase and protein-tyrosine phosphatase 1 (Ptpmt1, G3V7B6); CDP-diacylglycerol--glycerol-3-phosphate 3-phosphatidyltransferase (Pgs1, D4A5W8); Cardiolipin synthase (CMP-forming) (Crls1, Q5U2V5); Glycerol-3-phosphate dehydrogenase [NAD(+)] (Gpd1l, D3ZAP9); Glycerol-3-phosphate acyltransferase 2, mitochondrial (Gpat2, D3ZI76); 1-acylglycerol-3-phosphate O-acyltransferase 1

## Metabolites
Arachidonyl-CoA; CDP-DG(20:4(5Z,8Z,11Z,14Z)/22:6(4Z,7Z,10Z,13Z,16Z,19Z)); CDP-DG(22:5(4Z,7Z,10Z,13Z,16Z)/20:4(5Z,8Z,11Z,14Z)); CL(20:4(5Z,8Z,11Z,14Z)/22:6(4Z,7Z,10Z,13Z,16Z,19Z)/22:5(4Z,7Z,10Z,13Z,16Z)/20:4(5Z,8Z,11Z,14Z)); Coenzyme A; Cytidine monophosphate; Cytidine triphosphate; Dihydroxyacetone phosphate; Docosahexaenoyl-CoA; Glycerol 3-phosphate; Hydrogen Ion; LPA(20:4(5Z,8Z,11Z,14Z)/0:0); NAD; NADH; PA(20:4(5Z,8Z,11Z,14Z)/22:6(4Z,7Z,10Z,13Z,16Z,19Z)); PG(20:4(5Z,8Z,11Z,14Z)/22:6(4Z,7Z,10Z,13Z,16Z,19Z)); PGP(20:4(5Z,8Z,11Z,14Z)/22:6(4Z,7Z,10Z,13Z,16Z,19Z)); Phosphate; Pyrophosphate; Water

## Steps
1. NADH + Dihydroxyacetone phosphate + Hydrogen Ion => NAD + Glycerol 3-phosphate; catalyst: Glycerol-3-phosphate dehydrogenase [NAD(+)], cytoplasmic (Gpd1l)
2. Arachidonyl-CoA + Glycerol 3-phosphate => Coenzyme A + LPA(20:4(5Z,8Z,11Z,14Z)/0:0); catalyst: Glycerol-3-phosphate acyltransferase 2, mitochondrial (Gpat2)
3. Docosahexaenoyl-CoA + LPA(20:4(5Z,8Z,11Z,14Z)/0:0) => Coenzyme A + PA(20:4(5Z,8Z,11Z,14Z)/22:6(4Z,7Z,10Z,13Z,16Z,19Z)); catalyst: 1-acylglycerol-3-phosphate O-acyltransferase 1
4. Transport: PA(20:4(5Z,8Z,11Z,14Z)/22:6(4Z,7Z,10Z,13Z,16Z,19Z)) [Mitochondrial Outer Membrane] => PA(20:4(5Z,8Z,11Z,14Z)/22:6(4Z,7Z,10Z,13Z,16Z,19Z)) [Mitochondrial Inner Membrane]
5. Cytidine triphosphate + PA(20:4(5Z,8Z,11Z,14Z)/22:6(4Z,7Z,10Z,13Z,16Z,19Z)) => CDP-DG(20:4(5Z,8Z,11Z,14Z)/22:6(4Z,7Z,10Z,13Z,16Z,19Z)) + Pyrophosphate; catalyst: Phosphatidate cytidylyltransferase (Cds2); EC 2.7.7.41
6. CDP-DG(20:4(5Z,8Z,11Z,14Z)/22:6(4Z,7Z,10Z,13Z,16Z,19Z)) + Glycerol 3-phosphate => PGP(20:4(5Z,8Z,11Z,14Z)/22:6(4Z,7Z,10Z,13Z,16Z,19Z)) + Cytidine monophosphate; catalyst: CDP-diacylglycerol--glycerol-3-phosphate 3-phosphatidyltransferase (Pgs1); EC 2.7.8.5
7. PGP(20:4(5Z,8Z,11Z,14Z)/22:6(4Z,7Z,10Z,13Z,16Z,19Z)) + Water => PG(20:4(5Z,8Z,11Z,14Z)/22:6(4Z,7Z,10Z,13Z,16Z,19Z)) + Phosphate; catalyst: Phosphatidylglycerophosphatase and protein-tyrosine phosphatase 1 (Ptpmt1)
8. PG(20:4(5Z,8Z,11Z,14Z)/22:6(4Z,7Z,10Z,13Z,16Z,19Z)) + CDP-DG(22:5(4Z,7Z,10Z,13Z,16Z)/20:4(5Z,8Z,11Z,14Z)) => Cytidine monophosphate + CL(20:4(5Z,8Z,11Z,14Z)/22:6(4Z,7Z,10Z,13Z,16Z,19Z)/22:5(4Z,7Z,10Z,13Z,16Z)/20:4(5Z,8Z,11Z,14Z)); catalyst: Cardiolipin synthase (CMP-forming) (Crls1)

## Linked pathways
Glycolysis via Dihydroxyacetone phosphate